D-Glutamine and D-glutamate metabolism in Gluconobacter oxydans H24
Subsystem of KBase model GCF_000311765.1, a genome-scale metabolic model of Gluconobacter oxydans H24. It holds 3 reactions and 3 genes.
The model file names no subsystems; reactions are grouped by the subsystem or pathway that their identifiers have in BiGG, VMH, KEGG or MetaCyc, so a group may be only a fragment of its pathway.

1. UDP-N-acetylmuramate:L-alanine ligase (ADP-forming) (rxn02286_c0), EC 6.3.2.8
   ATP + L-Alanine + UDP-MurNAc => ADP + Phosphate + H+ + UDP-N-acetylmuramoyl-L-alanine  (cytosol)
   Genes: B932_RS10900
   KEGG R03193

2. UDP-N-acetylmuramoyl-L-alanine:D-glutamate ligase(ADP-forming) (rxn02008_c0), EC 6.3.2.9
   ATP + D-Glutamate + UDP-N-acetylmuramoyl-L-alanine => ADP + Phosphate + H+ + UDP-N-acetylmuramoyl-L-alanyl-D-glutamate  (cytosol)
   Genes: B932_RS10915
   KEGG R02783

3. glutamate racemase (rxn00193_c0), EC 5.1.1.3
   L-Glutamate <=> D-Glutamate  (cytosol)
   Genes: B932_RS16510
   KEGG R00260